NFructModel (HelgeMonsson/MasterThesis), a genome-scale metabolic model of Escherichia coli str. K-12 substr. MG1655: subsystems with one or two reactions
The model file names no subsystems; reactions are grouped by the subsystem or pathway that their identifiers have in BiGG, VMH, KEGG or MetaCyc, so a group may be only a fragment of its pathway.

- CoA + 3-Oxoadipyl-CoA -> Acetyl-CoA + Succinyl-CoA in the cytosol. 3-oxoadipyl-CoA thiolase (EC 2.3.1.16, 2.3.1.174), encoded by paaJ.
Subsystem: Benzoate degradation

- Trans-Aconitate <-> Cis-Aconitate in the cytosol. Aconitate isomerase (spontaneous) (EC 5.3.3.7), spontaneous (no gene).
- Trans-Aconitate + S-Adenosyl-L-methionine -> E-3-carboxy-2-pentenedioate 6-methyl ester + S-Adenosyl-L-homocysteine in the cytosol. Trans-aconitate methyltransferase (EC 2.1.1.144), encoded by tam.
Subsystem: Alternate Carbon

- FMN + H2O -> Phosphate + Riboflavin in the cytosol. Acid phosphatase (FMN) (EC 3.1.3.102, 3.1.3.2), encoded by yigB or cof or ybjI.
Subsystem: Riboflavin metabolism

- Betaine aldehyde + H2O + NAD+ -> Glycine betaine + 2 H+ + NADH in the cytosol. Betaine-aldehyde dehydrogenase (EC 1.2.1.8), encoded by betB.
Subsystem: Glycine, serine and threonine metabolism

- Betaine aldehyde + H2O + NADP+ -> Glycine betaine + 2 H+ + NADPH in the cytosol. Betaine-aldehyde dehydrogenase (EC 1.2.1.8), encoded by betB.
Subsystem: Alternate Carbon and Nitrogen source, Amines and Polyamines Metabolism

- 2 Hydrogen peroxide -> 2 H2O + O2 in the cytosol. Catalase (EC 1.11.1.21, 1.11.1.6), encoded by katE or katG.
- 2 H+ + 2 Superoxide anion -> Hydrogen peroxide + O2 in the cytosol. Superoxide dismutase (EC 1.15.1.1), encoded by sodA or sodB.
Subsystem: ROS Detoxification

- Choline + NAD+ -> Betaine aldehyde + H+ + NADH in the cytosol. Choline dehydrogenase (EC 1.1.1, 1.1.1.1), encoded by betA.
Subsystem: Other Amino Acid Metabolism

- Hydrogen cyanide + Thiosulfate -> H+ + Sulfite + Thiocyanate in the cytosol. Cyanide sulfurtransferase (EC 2.8.1.1), encoded by glpE or ygaP or sseA.
Subsystem: Sulfite metabolism

- 2 Flavodoxin semi oxidized + NADPH -> 2 Flavodoxin reduced + H+ + NADP+ in the cytosol. Flavodoxin reductase (NADPH), encoded by (fpr and fldB) or (fpr and fldA).
Subsystem: Iron uptake and metabolism

- 2 Reduced glutathione + Hydrogen peroxide -> Oxidized glutathione + 2 H2O in the cytosol. Glutathione peridoxase (EC 1.11.1.9), encoded by btuE.
Subsystem: Glutathione metabolism

- CO2 + H2O <-> H+ + Bicarbonate in the cytosol. HCO3 equilibration reaction (EC 4.2.1.1), encoded by can or cynT.
Subsystem: Butanoate metabolism

- ATP + H2O + Selenide -> AMP + Phosphate + Selenophosphate in the cytosol. Selenophosphate synthase (EC 2.7.9.3), encoded by selD.
Subsystem: Selenoamino acid metabolism

- Hydrogen peroxide + Reduced thioredoxin -> 2 H2O + Oxidized thioredoxin in the cytosol. Hydrogen peroxide reductase (thioredoxin) (EC 1.11.1.15, 1.11.1.16), encoded by (trxA and bcp) or btuE or (trxC and bcp).
Subsystem: Cofactor and Prosthetic Group Metabolism

- 2 H2O + O2 + Urate -> Allantoin + CO2 + Hydrogen peroxide in the cytosol. Uricase (EC 1.7.3.3), no gene assigned.
Subsystem: Nucleotides and nucleic acids